bin27.mdl (vicru93/Community-scale-metabolic-modelling-in-AD): Nicotinate and nicotinamide metabolism
Organism: an organism or community that the file does not name
13 reactions and 16 genes.
The model file names no subsystems; reactions are grouped by the subsystem or pathway that their identifiers have in BiGG, VMH, KEGG or MetaCyc, so a group may be only a fragment of its pathway.

- H2O + Nicotinamide ribonucleotide <-> NH3 + Nicotinate ribonucleotide in the cytosol. Nicotinamide-D-ribonucleotide amidohydrolase (EC 3.5.1.42), encoded by bin27_SPAdes_re-assembly_contigs.fa_assembly.RAST.CDS.155.
- ATP + Nicotinate ribonucleotide <-> PPi + Deamido-NAD in the cytosol. ATP:nicotinamide-nucleotide adenylyltransferase (EC 2.7.7.18, 2.7.7.1), encoded by bin27_SPAdes_re-assembly_contigs.fa_assembly.RAST.CDS.1077_mRNA and bin27_SPAdes_re-assembly_contigs.fa_assembly.RAST.CDS.1077.
- H2O + ATP + L-Glutamine + Deamido-NAD -> NAD + PPi + AMP + L-Glutamate + 2 H+ in the cytosol. Deamido-NAD+:L-glutamine amido-ligase (AMP-forming) (EC 6.3.5.1), encoded by bin27_SPAdes_re-assembly_contigs.fa_assembly.RAST.CDS.1339.
- ATP + NH3 + Deamido-NAD -> NAD + PPi + AMP + 2 H+ in the cytosol. deamido-NAD+:ammonia ligase (AMP-forming) (EC 6.3.5.1, 6.3.1.5), encoded by bin27_SPAdes_re-assembly_contigs.fa_assembly.RAST.CDS.1339.
- Phosphate + N-Ribosylnicotinamide <-> H+ + Nicotinamide + Ribose 1-phosphate in the cytosol. N-Ribosylnicotinamide:orthophosphate ribosyltransferase (EC 2.4.2.1), encoded by bin27_SPAdes_re-assembly_contigs.fa_assembly.RAST.CDS.259 and bin27_SPAdes_re-assembly_contigs.fa_assembly.RAST.CDS.259_mRNA and bin27_SPAdes_re-assembly_contigs.fa_assembly.RAST.CDS.663_mRNA and bin27_SPAdes_re-assembly_contigs.fa_assembly.RAST.CDS.663.
- Phosphate + Nicotinate D-ribonucleoside <-> H+ + Niacin + Ribose 1-phosphate in the cytosol. Nicotinate D-ribonucleoside:orthophosphate ribosyltransferase (EC 2.4.2.1), encoded by bin27_SPAdes_re-assembly_contigs.fa_assembly.RAST.CDS.259 and bin27_SPAdes_re-assembly_contigs.fa_assembly.RAST.CDS.259_mRNA and bin27_SPAdes_re-assembly_contigs.fa_assembly.RAST.CDS.663_mRNA and bin27_SPAdes_re-assembly_contigs.fa_assembly.RAST.CDS.663.
- PRPP + Niacin -> PPi + Nicotinate ribonucleotide in the cytosol. Nicotinate D-ribonucleotide:diphosphate phosphoribosyltransferase (EC 2.4.2.11), no gene assigned.
- ATP + Nicotinamide ribonucleotide -> NAD + PPi in the cytosol. ATP:nicotinamide-nucleotide adenylyltransferase (EC 2.7.7.18, 2.7.7.1), encoded by bin27_SPAdes_re-assembly_contigs.fa_assembly.RAST.CDS.1077_mRNA and bin27_SPAdes_re-assembly_contigs.fa_assembly.RAST.CDS.1077.
- ATP + NAD <-> NADP + ADP + H+ in the cytosol. ATP:NAD+ 2'-phosphotransferase (EC 2.7.1.23), encoded by bin27_SPAdes_re-assembly_contigs.fa_assembly.RAST.CDS.1027_mRNA and bin27_SPAdes_re-assembly_contigs.fa_assembly.RAST.CDS.1027.
- O2 + L-Aspartate -> H2O2 + H+ + Iminoaspartate in the cytosol. L-aspartate:oxygen oxidoreductase (EC 1.4.3.16), encoded by bin27_SPAdes_re-assembly_contigs.fa_assembly.RAST.CDS.1131_mRNA and bin27_SPAdes_re-assembly_contigs.fa_assembly.RAST.CDS.1131.
- Glycerone-phosphate + Iminoaspartate -> 2 H2O + Phosphate + Quinolinate in the cytosol. glycerone phosphate:iminosuccinate alkyltransferase (cyclizing) (EC 2.5.1.72), encoded by bin27_SPAdes_re-assembly_contigs.fa_assembly.RAST.CDS.294 and bin27_SPAdes_re-assembly_contigs.fa_assembly.RAST.CDS.294_mRNA.
- H+ + PRPP + Quinolinate -> CO2 + PPi + Nicotinate ribonucleotide in the cytosol. Nicotinate-nucleotide:pyrophosphate phosphoribosyltransferase (carboxylating) (EC 2.4.2.19), encoded by bin27_SPAdes_re-assembly_contigs.fa_assembly.RAST.CDS.1132 and bin27_SPAdes_re-assembly_contigs.fa_assembly.RAST.CDS.1132_mRNA.
- NAD + L-Aspartate -> NADH + 2 H+ + Iminoaspartate in the cytosol. L-aspartate:NAD+ oxidoreductase (deaminating) (EC 1.4.1.21), no gene assigned.